AGORA 1.03 Yersinia pseudotuberculosis YPIII: Inositol phosphate metabolism
Organism: Yersinia pseudotuberculosis YPIII
8 reactions and 5 genes.

reaction | equation | compartment | EC | gene rule | PMID
2-Inosose dehydratase | 2-Inosose => D-2,3-Diketo 4-deoxy-epi-inositol + Water | cytosol | 4.2.1.44 | g.1842.peg.2972 | -
D-2,3-Diketo 4-deoxy-epi-inositol dehydratase | D-2,3-Diketo 4-deoxy-epi-inositol + Water => 2-deoxy-5-keto-D-gluconic acid + proton | cytosol | 3.7.1 | g.1842.peg.2250 | -
5-deoxy-glucuronate isomerase (EC 5.3.1.-) | 5-Deoxy glucuronic acid <=> 2-deoxy-5-keto-D-gluconic acid | cytosol | - | g.1842.peg.2820 | -
2-Deoxy-5-Keto-D-gluconate kinase | ATP + 2-deoxy-5-keto-D-gluconic acid => ADP + 6-phosphonato-5-dehydro-2-deoxy-D-gluconate(3-) + proton | cytosol | 2.7.1.92 | g.1842.peg.2638 and g.1842.peg.2820 | -
D-2,3-Dikety 4-deoxy-epi-inisitol dehydratase | D-2,3-Diketo 4-deoxy-epi-inositol + Water => 5-Deoxy glucuronic acid + proton | cytosol | - | g.1842.peg.2250 | -
Myo-Inositol 1-Phosphatase | Water + 1D-myo-inositol 1-phosphate(2-) => myo-inositol + hydrogenphosphate | cytosol | 3.1.3.25 | g.1842.peg.876 | -
Myo-Inositol 3-Phosphatase | Water + 1D-myo-inositol 3-phosphate(2-) => myo-inositol + hydrogenphosphate | cytosol | 3.1.3.25 | g.1842.peg.876 | -
Myo-Inositol 4-Phosphatase | Water + 1D-myo-inositol 4-phosphate(2-) => myo-inositol + hydrogenphosphate | cytosol | 3.1.3.25 | g.1842.peg.876 | -

Genes: g.1842.peg.2972, g.1842.peg.2820, g.1842.peg.2638, g.1842.peg.2250, g.1842.peg.876